One subsystem of filtered-Reactions.tbl (DriesClose/Validation-PaRMMoSaHN), a genome-scale metabolic model of an organism or community that the file does not name: 3 reactions and 1 gene.

reaction | equation | compartment | EC | gene rule | PMID
rxn04674 | S-Adenosyl-L-methionine + Demethylphylloquinone -> H+ + S-Adenosyl-homocysteine + Vitamin K1 | cytosol | 2.1.1.163 | EABAIN_09005 | -
S-adenosylmethione:2-demthylmenaquinole methyltransferase (menaquinone 8) | S-Adenosyl-L-methionine + 2-Demethylmenaquinol 8 -> H+ + S-Adenosyl-homocysteine + Menaquinol 8 | cytosol | 2.1.1.163 | EABAIN_09005 | -
RXN-9220 | S-Adenosyl-L-methionine + 2-[(2E,6E,10E,14E,18E)-3,7,11,15,19,23-hexamethyltetracosa-2,6,10,14,18,22-hexaen-1-yl]naphthalene-1,4-diol -> H+ + S-Adenosyl-homocysteine + Menaquinol6 | cytosol | 2.1.1.163 | EABAIN_09005 | -

Subsystem: menaquinol-11 biosynthesis